P2_A11 (Mvgnu/glyclact): Folate Metabolism
Organism: an organism or community that the file does not name
7 reactions and 8 genes.
The model file names no subsystems; reactions are grouped by the subsystem or pathway that their identifiers have in BiGG, VMH, KEGG or MetaCyc, so a group may be only a fragment of its pathway.

reaction | equation | compartment | EC | gene rule | PMID
FTHFLi: Formate-tetrahydrofolate ligase | ATP + Formate + 5,6,7,8-Tetrahydrofolate -> 10-Formyltetrahydrofolate + ADP + Phosphate | cytosol | 6.3.4.3 | - | -
MTHFC: Methenyltetrahydrofolate cyclohydrolase | H2O + 5,10-Methenyltetrahydrofolate <-> 10-Formyltetrahydrofolate + H+ | cytosol | 1.5.1.15, 3.5.4.9 | BBACCPMK_01376 | -
GLYCL: Glycine Cleavage System | Glycine + NAD+ + 5,6,7,8-Tetrahydrofolate -> CO2 + 5,10-Methylenetetrahydrofolate + NADH + Ammonium | cytosol | 1.4.4.2, 1.8.1.4, 2.1.2.10 | BBACCPMK_00231 or (BBACCPMK_00231 and BBACCPMK_02370 and BBACCPMK_02371 and BBACCPMK_02372) | -
MTHFD: Methylenetetrahydrofolate dehydrogenase (NADP) | 5,10-Methylenetetrahydrofolate + NADP+ <-> 5,10-Methenyltetrahydrofolate + NADPH | cytosol | 1.5.1.5 | BBACCPMK_01376 | -
THFAT: Tetrahydrofolate aminomethyltransferase | H2O + 5,10-Methenyltetrahydrofolate -> 5-Formyltetrahydrofolate + H+ | cytosol | 2.1.2.10 | BBACCPMK_01113 | -
FOMETRi: Aminomethyltransferase | 5-Formyltetrahydrofolate + H+ -> H2O + 5,10-Methenyltetrahydrofolate | cytosol | 2.1.2.10 | BBACCPMK_02379 | -
MTHFR2: 5,10-methylenetetrahydrofolate reductase (NADH) | 2 H+ + 5,10-Methylenetetrahydrofolate + NADH -> 5-Methyltetrahydrofolate + NAD+ | cytosol | 1.5.1.20 | BBACCPMK_02799 | -

Genes: BBACCPMK_02379, BBACCPMK_00231, BBACCPMK_02370, BBACCPMK_02371, BBACCPMK_02372, BBACCPMK_01376, BBACCPMK_02799, BBACCPMK_01113